C_difficile_630 (cumbof/muODE): coumarins biosynthesis (engineered)
Organism: an organism or community that the file does not name
6 reactions and 1 gene.

1. 4-Coumarate:CoA ligase (AMP-forming), EC 6.2.1.12
   ATP + CoA + 4-Coumarate -> PPi + H+ + AMP + 4-Coumaroyl-CoA  (cytosol)
   Genes: NC_009089_1_2281

2. Caffeate:CoA ligase (AMP-forming), EC 6.2.1.12
   ATP + CoA + Caffeate -> PPi + H+ + AMP + Caffeoyl-CoA  (cytosol)
   Genes: NC_009089_1_2281

3. Ferulate:CoA ligase (AMP-forming), EC 6.2.1.34
   ATP + CoA + Ferulate -> PPi + H+ + AMP + Feruloyl-CoA  (cytosol)
   Genes: NC_009089_1_2281

4. Sinapate:CoA ligase (AMP-forming), EC 6.2.1.12
   ATP + CoA + Sinapate -> PPi + H+ + AMP + Sinapoyl-CoA  (cytosol)
   Genes: NC_009089_1_2281

5. trans-Cinnamate:CoA ligase (AMP-forming), EC 6.2.1.12
   ATP + CoA + (E)-Cinnamate -> PPi + H+ + AMP + Cinnamoyl-CoA  (cytosol)
   Genes: NC_009089_1_2281

6. 4-coumarate:CoA ligase (AMP-forming), EC 6.2.1.12
   ATP + CoA + 5-Hydroxyferulate -> PPi + AMP + 5-Hydroxyferuloyl-CoA  (cytosol)
   Genes: NC_009089_1_2281